YL31 (AGStecher/OMM12-Resource): lipoate salvage II
Organism: Flavonifractor plautii
3 reactions and 3 genes.

reaction | equation | compartment | EC | gene rule | PMID
ATP:lipoate adenylyltransferase | ATP + Lipoate => PPi + Lipoyl-AMP | cytosol | 6.3.1.20, 2.7.7.63 | QQR05093_1 or QQR06418_1 or QQR06560_1 | -
rxn07585 | Lipoyl-AMP + Apoprotein => 2 H+ + AMP + Protein N6-(lipoyl)lysine | cytosol | 6.3.1.20, 2.7.7.63 | QQR05093_1 or QQR06418_1 or QQR06560_1 | -
ATP:lipoate adenylyltransferase | ATP + (R)-Lipoic acid => PPi + Lipoyl-AMP | cytosol | 6.3.1.20, 2.7.7.63 | QQR05093_1 or QQR06418_1 or QQR06560_1 | -